One subsystem of GCA_000742135.1 (dienerlab/2026_strain_course), a genome-scale metabolic model of an organism or community that the file does not name: 9 reactions and 28 genes.

1. L-lysine carboxy-lyase (cadaverine-forming), EC 4.1.1.18
   H+ + L-Lysine => CO2 + Cadaverine  (cytosol)
   Genes: KN046818_1_2223 or KN046818_1_3149 or KN046818_1_656 or KN046818_1_974

2. 3-aminopropanal:NAD+ oxidoreductase, EC 1.2.1.3
   2 H+ + NADH + beta-Alanine <=> H2O + NAD + 3-Aminopropanal  (cytosol)
   Genes: KN046818_1_1027 or KN046818_1_1071 or KN046818_1_1491 or KN046818_1_1497 or KN046818_1_1904 or KN046818_1_1952 or KN046818_1_2089 or KN046818_1_2340 or KN046818_1_2345 or KN046818_1_2583 or KN046818_1_3190 or KN046818_1_3591 or KN046818_1_374 or KN046818_1_389 or KN046818_1_706 or KN046818_1_84

3. putrescine:2-oxoglutarate aminotransferase, EC 2.6.1.82
   2-Oxoglutarate + Putrescine => L-Glutamate + 4-Aminobutanal  (cytosol)
   Genes: KN046818_1_1742 or KN046818_1_3057

4. 5-Aminopentanoate:2-oxoglutarate aminotransferase, EC 2.6.1.48
   2-Oxoglutarate + 5-Aminopentanoate <=> L-Glutamate + 5-Oxopentanoate  (cytosol)
   Genes: KN046818_1_1742 or KN046818_1_2222 or KN046818_1_4240 or KN046818_1_4319 or KN046818_1_705 or KN046818_1_987

5. glutarate-semialdehyde:NAD+ oxidoreductase, EC 1.2.1.20
   H2O + NAD + 5-Oxopentanoate <=> 2 H+ + NADH + Glutarate  (cytosol)
   Genes: KN046818_1_1027 or KN046818_1_1071 or KN046818_1_1491 or KN046818_1_1497 or KN046818_1_1744 or KN046818_1_1904 or KN046818_1_1952 or KN046818_1_2089 or KN046818_1_2340 or KN046818_1_2345 or KN046818_1_3190 or KN046818_1_3591 or KN046818_1_374 or KN046818_1_389 or KN046818_1_706 or KN046818_1_84

6. 4-aminobutanal:NAD+ 1-oxidoreductase, EC 1.2.1.3
   H2O + NAD + 4-Aminobutanal => 2 H+ + NADH + GABA  (cytosol)
   Genes: KN046818_1_1027 or KN046818_1_1071 or KN046818_1_1491 or KN046818_1_1497 or KN046818_1_1904 or KN046818_1_1952 or KN046818_1_2089 or KN046818_1_2340 or KN046818_1_2345 or KN046818_1_2583 or KN046818_1_3190 or KN046818_1_3591 or KN046818_1_374 or KN046818_1_389 or KN046818_1_706 or KN046818_1_84

7. rxn05118, EC 2.6.1.82
   4-Aminobutanal <=> H2O + 1-Pyrroline  (cytosol)
   Genes: KN046818_1_1742 or KN046818_1_3057

8. 1-pyrroline dehydrogenase, EC 1.2.1.19
   2 H2O + NAD + 1-Pyrroline => 2 H+ + NADH + GABA  (cytosol)
   Genes: KN046818_1_1027 or KN046818_1_1071 or KN046818_1_1491 or KN046818_1_1497 or KN046818_1_1904 or KN046818_1_1952 or KN046818_1_2089 or KN046818_1_2340 or KN046818_1_2345 or KN046818_1_3190 or KN046818_1_3591 or KN046818_1_374 or KN046818_1_389 or KN046818_1_706

9. succinyl-CoA:3-hydroxy-3-methylglutarate CoA-transferase, EC 2.8.3.13
   Succinyl-CoA + Meglutol <=> Succinate + HMG-CoA  (cytosol)

Subsystem: L-lysine degradation X